beta-Alanine Metabolism (PW465731)

Organism: Escherichia coli 536
Category: Metabolic
Propagated by homology from PW000896

Description
Beta-Alanine metabolism starts as a product of aspartate metabolism. Aspartate is decarboxylated by aspartate 1-decarboxylase, releasing carbon dioxide and beta-alanine. Beta-Alanine is then metabolized through a pantothenate synthease resulting in pantothenic acid. Pantothenic acid then undergoes phosphorylation through an ATP-driven pantothenate kinase, resulting in D-4-phosphopantothenate. Pantothenate, vitamin B5, is a precursor for synthesis of 4'-phosphopantetheine moiety of coenzyme A and acyl carrier protein. Plants and microorganisms can synthesize pantothenate de novo, but animals must obtain it from diet. Enzymes of beta-alanine metabolism are targets for anti-microbial drugs.